GlycolysisGluconeogenesis in an organism or community that the file does not name
Subsystem of Pan_Lac_Representatives-bigg2-Ila (Chrats-Melkonian/mi_cheese), a genome-scale metabolic model of an organism or community that the file does not name. It holds 10 reactions and 12 genes.

- D-Fructose 1-phosphate + ATP → ADP + H+ + D-Fructose 1,6-bisphosphate in the cytosol. Fructose-1-phosphate kinase (EC 2.7.1.56), encoded by OG1474_CHCC12076_01598.
- H2O + D-Fructose 1,6-bisphosphate → Phosphate + D-Fructose 6-phosphate in the cytosol. Fructose-bisphosphatase (EC 3.1.3.11), encoded by OG1855_CHCC3053_04681.
- ATP + D-Fructose 6-phosphate → ADP + H+ + D-Fructose 1,6-bisphosphate in the cytosol. Phosphofructokinase (EC 2.7.1.11), encoded by OG233_CHCC12001_01651.
- D-Fructose 1,6-bisphosphate ⇌ Glyceraldehyde 3-phosphate + Dihydroxyacetone phosphate in the cytosol. Fructose-bisphosphate aldolase (EC 4.1.2.13), encoded by OG266_CHCC6086_02003.
- Dihydroxyacetone phosphate ⇌ Glyceraldehyde 3-phosphate in the cytosol. Triose-phosphate isomerase (EC 5.3.1.1), encoded by OG285_CHCC6052_01104.
- Phosphate + Glyceraldehyde 3-phosphate + NAD+ ⇌ 3-Phospho-D-glyceroyl phosphate + H+ + NADH in the cytosol. Glyceraldehyde-3-phosphate dehydrogenase (EC 1.2.1.12, 1.2.1.59), encoded by unknown gene or OG5788_CHCC12076_01342.
- ATP + 3-Phospho-D-glycerate ⇌ 3-Phospho-D-glyceroyl phosphate + ADP in the cytosol. Phosphoglycerate kinase (EC 2.7.2.3), encoded by OG1087_CHCC3053_05405.
- D-Glucose 6-phosphate ⇌ D-Fructose 6-phosphate in the cytosol. Glucose-6-phosphate isomerase (EC 5.3.1.9), encoded by OG183_CHCC3053_01284.
- D-Glycerate 2-phosphate ⇌ H2O + Phosphoenolpyruvate in the cytosol. Enolase (EC 4.2.1.11), encoded by OG32_CHCC3053_05403.
- D-Glycerate 2-phosphate ⇌ 3-Phospho-D-glycerate in the cytosol. Phosphoglycerate mutase (EC 5.4.2.1, 5.4.2.11, 5.4.2.12), encoded by OG762_CHCC4433_02165 or OG758_CHCC11877_00313 or OG829_CHCC13371_00302.